Cardiolipin Biosynthesis CL(22:5(4Z,7Z,10Z,13Z,16Z)/18:0/20:2(11Z,14Z)/14:0) (SMP0238969)

Organism: Homo sapiens
Category: Metabolite Pathway / Metabolic

Description:
Cardiolipin (CL) is an important component of the inner mitochondrial membrane where it constitutes about 20% of the total lipid composition. It is essential for the optimal function of numerous enzymes that are involved in mitochondrial energy metabolism (Wikipedia). Cardiolipin biosynthesis occurs mainly in the mitochondria, but there also exists an alternative synthesis route for CDP-diacylglycerol that takes place in the endoplasmic reticulum. This second route may supplement this pathway. All membrane-localized enzymes are coloured dark green in the image. First, dihydroxyacetone phosphate (or glycerone phosphate) from glycolysis is used by the cytosolic enzyme glycerol-3-phosphate dehydrogenase [NAD(+)] to synthesize sn-glycerol 3-phosphate. Second, the mitochondrial outer membrane enzyme glycerol-3-phosphate acyltransferase esterifies an acyl-group to the sn-1 position of sn-glycerol 3-phosphate to form 1-acyl-sn-glycerol 3-phosphate (lysophosphatidic acid or LPA). Third, the enzyme 1-acyl-sn-glycerol-3-phosphate acyltransferase converts LPA into phosphatidic acid (PA or 1,2-diacyl-sn-glycerol 3-phosphate) by esterifying an acyl-group to the sn-2 position of the glycerol backbone. PA is then transferred to the inner mitochondrial membrane to continue cardiolipin synthesis. Fourth, magnesium-dependent phosphatidate cytidylyltransferase catalyzes the conversion of PA into CDP-diacylglycerol. Fifth, CDP-diacylglycerol--glycerol-3-phosphate 3-phosphatidyltransferase synthesizes phosphatidylglycerophosphate (PGP). Sixth, phosphatidylglycerophosphatase and protein-tyrosine phosphatase dephosphorylates PGP to form phosphatidylglycerol (PG). Last, cardiolipin synthase catalyzes the synthesis of cardiolipin by transferring a phosphatidyl group from a second CDP-diacylglycerol to PG. It requires a divalent metal cation cofactor.

Reactions among these elements:
1. Dihydroxyacetone phosphate + NADH => Glycerol 3-phosphate + NAD; catalysed by Glycerol-3-phosphate dehydrogenase [NAD(+)], cytoplasmic (GPD1)
2. Osbondoyl-CoA + Glycerol 3-phosphate => Coenzyme A + LysoPA(22:5(4Z,7Z,10Z,13Z,16Z)/0:0); catalysed by Glycerol-3-phosphate acyltransferase (GPAM)
3. LysoPA(22:5(4Z,7Z,10Z,13Z,16Z)/0:0) + Stearoyl-CoA => PA(22:5(4Z,7Z,10Z,13Z,16Z)/18:0) + Coenzyme A; catalysed by 1-Acyl-sn-glycerol-3-phosphate acyltransferase epsilon (AGPAT5)
4. Cytidine triphosphate + PA(22:5(4Z,7Z,10Z,13Z,16Z)/18:0) => Pyrophosphate + CDP-DG(22:5(4Z,7Z,10Z,13Z,16Z)/18:0); catalysed by Phosphatidate cytidylyltransferase 2 (CDS2)
5. CDP-DG(22:5(4Z,7Z,10Z,13Z,16Z)/18:0) + Glycerol 3-phosphate => PGP(22:5(4Z,7Z,10Z,13Z,16Z)/18:0) + Cytidine monophosphate; catalysed by CDP-diacylglycerol--glycerol-3-phosphate 3-phosphatidyltransferase, mitochondrial (PGS1)

Proteins:
Glycerol-3-phosphate dehydrogenase [NAD(+)], cytoplasmic (GPD1, P21695); 1-Acyl-sn-glycerol-3-phosphate acyltransferase epsilon (AGPAT5, Q9NUQ2); Phosphatidate cytidylyltransferase 2 (CDS2, O95674); CDP-diacylglycerol--glycerol-3-phosphate 3-phosphatidyltransferase, mitochondrial (PGS1, Q32NB8); Phosphatidylglycerophosphatase and protein-tyrosine phosphatase 1 (PTPMT1, Q8WUK0); Cardiolipin synthase (CRLS1, Q9UJA2); Glycerol-3-phosphate acyltransferase

Genes in the diagram:
GPAM

Metabolites:
CDP-DG(22:5(4Z,7Z,10Z,13Z,16Z)/18:0); Coenzyme A; Cytidine monophosphate; Cytidine triphosphate; Dihydroxyacetone phosphate; Glycerol 3-phosphate; Hydrogen Ion; LysoPA(22:5(4Z,7Z,10Z,13Z,16Z)/0:0); NAD; NADH; Osbondoyl-CoA; PA(22:5(4Z,7Z,10Z,13Z,16Z)/18:0); PG(16:0/16:0); PGP(22:5(4Z,7Z,10Z,13Z,16Z)/18:0); Phosphate; Pyrophosphate; Stearoyl-CoA; Water

References:
PMID 16678169, PMID 21173190, PMID 22409430, PMID 16460752, PMID 24549054, PMID 7772607, PMID 14702039, PMID 17974005